One subsystem of 451.12 (emmamglass/PATHGENN), a genome-scale metabolic model of Legionella micdadei: 30 reactions and 23 genes.
The model file names no subsystems; reactions are grouped by the subsystem or pathway that their identifiers have in BiGG, VMH, KEGG or MetaCyc, so a group may be only a fragment of its pathway.
The model names genes by KEGG entries, such as mpy:Mpsy_1441. These are probably homologs, not this organism's own genes.

1. Geranylgeranyl Diphosphate:Sn-3-O-(Geranylgeranyl)Glycerol 1-Phosphate Geranylgeranyltransferase, EC 2.5.1.42
   Geranylgeranyl diphosphate + sn-3-O-(Geranylgeranyl)glycerol 1-phosphate -> 2,3-Bis-O-(geranylgeranyl)glycerol 1-phosphate + PPi + H+  (cytosol)
   Genes: mpy:Mpsy_1441

2. Phosphatidylserine 1-acylhydrolase, EC 3.1.1.32
   ps_BS + H2O <-> 2-Acyl-sn-glycero-3-phosphoserine + Carboxylic acid + H+  (cytosol)
   Genes: sku:Sulku_2659

3. L-2-Lysophosphatidylethanolamine aldehydohydrolase, EC 3.1.1.5
   L-1-Lysophosphatidylethanolamine + H2O <-> Glycerophosphoethanolamine + Carboxylic acid + H+  (cytosol)
   Genes: dal:Dalk_2094 or magq:MGMAQ_0930

4. 1-Acyl-sn-glycero-3-phosphoethanolamine aldehydohydrolase, EC 3.1.1.5
   L-2-Lysophosphatidylethanolamine + H2O <-> Carboxylic acid + H+ + Glycerophosphoethanolamine  (cytosol)
   Genes: dal:Dalk_2094 or magq:MGMAQ_0930

5. 2-Lysophosphatidylcholine Acylhydrolase, EC 3.1.1.5
   2-Lysolecithin + H2O <-> Carboxylic acid + H+ + Glycerophosphocholine  (cytosol)
   Genes: dal:Dalk_2094 or magq:MGMAQ_0930

6. Phosphatidylethanolamine 2-acylhydrolase, EC 3.1.1.4
   Phosphatidylethanolamine + H2O <-> L-2-Lysophosphatidylethanolamine + Carboxylic acid + H+  (cytosol)
   Genes: sku:Sulku_2659

7. Phosphatidylethanolamine 1-acylhydrolase, EC 3.1.1.32
   H2O + Phosphatidylethanolamine <-> Carboxylic acid + H+ + L-1-Lysophosphatidylethanolamine  (cytosol)
   Genes: sku:Sulku_2659

8. 2-Acyl-sn-glycero-3-phosphocholine acylhydrolase, EC 3.1.1.5
   3-Lysolecithin + H2O <-> Glycerophosphocholine + Fatty acid + H+  (cytosol)
   Genes: dal:Dalk_2094 or magq:MGMAQ_0930

9. Sn-Glycero-3-Phosphocholine Glycerophosphohydrolase, EC 3.1.4.2, 3.1.4.46
   H2O + Glycerophosphocholine -> H+ + Glycerol-3-phosphate + Choline  (cytosol)
   Genes: tmc:LMI_2162 or tmc:LMI_3141

10. RXN-6841, EC 1.1.5.3, 1.1.99.5
   FAD + Glycerol-3-phosphate <-> Glycerone-phosphate + FADH2  (cytosol)
   Genes: tmc:LMI_1817

11. 1.1.1.8-RXN, EC 1.1.1.94
   NAD + Glycerol-3-phosphate <-> NADH + H+ + Glycerone-phosphate  (cytosol)
   Genes: tmc:LMI_2584

12. Glycerol-3-Phosphate Dehydrogenase (Nad(P)+)-(Nadp), EC 1.1.1.94
   NADP + Glycerol-3-phosphate <-> NADPH + H+ + Glycerone-phosphate  (cytosol)
   Genes: tmc:LMI_2584

13. CDPdiacylglycerol:sn-glycerol-3-phosphate 3-phosphatidyltransferase, EC 2.7.8.5
   Glycerol-3-phosphate + CDP-diacylglycerol <-> Phosphatidylglycerophosphate + CMP + H+  (cytosol)
   Genes: tmc:LMI_2603 or paus:NCTC13651_01029

14. Phosphatidylglycerophosphate phosphohydrolase, EC 3.1.3.27
   H2O + Phosphatidylglycerophosphate <-> Phosphate + Phosphatidylglycerol  (cytosol)
   Genes: bme:BMEII1103 or tmc:LMI_2436

15. cardiolipin synthase, EC 2.7.8.-
   2 Phosphatidylglycerol <-> Cardiolipin + Glycerol  (cytosol)
   Genes: xph:XppCFBP6546_13635 or mtim:DIR46_15425

16. Cdp-Diacylglycerol:Phosphatidylglycerol 3-Phosphatidyltransferase, EC 2.7.8.-
   CDP-diacylglycerol + Phosphatidylglycerol <-> Cardiolipin + CMP + H+  (cytosol)
   Genes: tmc:LMI_0224

17. CDP-diacylglycerol:choline O-phosphatidyltransferase, EC 2.7.8.24
   Choline + CDP-diacylglycerol <-> Lecithin + CMP + H+  (cytosol)
   Genes: tmc:LMI_1459

18. Phosphatidylcholine 2-acylhydrolase, EC 3.1.1.4
   H2O + Lecithin <-> H+ + 2-Lysolecithin + Fatty acid  (cytosol)
   Genes: sku:Sulku_2659

19. Phosphatidylcholine 1-acylhydrolase, EC 3.1.1.32
   H2O + Lecithin <-> H+ + 3-Lysolecithin + Fatty acid  (cytosol)
   Genes: sku:Sulku_2659

20. S-Adenosyl-L-Methionine:Phosphatidyl-N-Dimethylethanolamine N-Methyltransferase, EC 2.1.1.71
   Phosphatidyl-N-dimethylethanolamine + S-Adenosyl-L-methionine <-> S-Adenosyl-homocysteine + H+ + Lecithin  (cytosol)
   Genes: llo:LLO_3400 or lpf:lpl2086 or dmi:Desmer_1875

21. S-Adenosyl-L-methionine:phosphatidylethanolamine N-methyltransferase, EC 2.1.1.17
   S-Adenosyl-L-methionine + Phosphatidylethanolamine <-> Phosphatidyl-N-methylethanolamine + S-Adenosyl-homocysteine + H+  (cytosol)
   Genes: llo:LLO_3400 or lpf:lpl2086 or dmi:Desmer_1875

22. Phosphatidyl-N-Methylethanolamine N-Methyltransferase, EC 2.1.1.71
   S-Adenosyl-L-methionine + Phosphatidyl-N-methylethanolamine <-> S-Adenosyl-homocysteine + H+ + Phosphatidyl-N-dimethylethanolamine  (cytosol)
   Genes: llo:LLO_3400 or lpf:lpl2086 or dmi:Desmer_1875

23. S-Adenosyl-L-Methionine:Phosphodimethylethanolamine N-Methyltransferase, EC 2.1.1.103
   Phosphocholine + S-Adenosyl-homocysteine + H+ -> S-Adenosyl-L-methionine + Phosphodimethylethanolamine  (cytosol)
   Genes: ipa:Isop_0820

24. S-Adenosyl-L-Methionine:Methylethanolamine Phosphate N-Methyltransferase, EC 2.1.1.103
   N-Methylethanolamine phosphate + S-Adenosyl-L-methionine -> Phosphodimethylethanolamine + S-Adenosyl-homocysteine + H+  (cytosol)
   Genes: ipa:Isop_0820

25. Phosphoethanolamine N-methyltransferase, EC 2.1.1.103
   Phosphoethanolamine + S-Adenosyl-L-methionine <-> S-Adenosyl-homocysteine + H+ + N-Methylethanolamine phosphate  (cytosol)
   Genes: ipa:Isop_0820

26. Phosphatidylcholine phosphatidohydrolase, EC 3.1.4.4
   H2O + Lecithin <-> H+ + Choline + 1,2-diacyl-sn-glycerol 3-phosphate  (cytosol)
   Genes: hdi:HDIA_2150

27. CTP:phosphatidate cytidyltransferase, EC 2.7.7.41
   1,2-diacyl-sn-glycerol 3-phosphate + CTP <-> CDP-diacylglycerol + PPi  (cytosol)
   Genes: tmc:LMI_0839

28. Phosphatidylethanolamine phosphatidohydrolase, EC 3.1.4.4
   H2O + Phosphatidylethanolamine <-> H+ + Aminoethanol + 1,2-diacyl-sn-glycerol 3-phosphate  (cytosol)
   Genes: hdi:HDIA_2150

29. Glycerophosphodiester phosphodiesterase (Glycerophosphoethanolamine), EC 3.1.4.2, 3.1.4.46
   H2O + Glycerophosphoethanolamine -> Aminoethanol + H+ + Glycerol-3-phosphate  (cytosol)
   Genes: tmc:LMI_2162 or tmc:LMI_3141

30. Phsophatidyl-L-serine carboxy-lyase, EC 4.1.1.65
   H+ + ps_BS <-> CO2 + Phosphatidylethanolamine  (cytosol)
   Genes: tmc:LMI_3143

Subsystem: Glycerophospholipid metabolism